Bile acid metabolism in Helicobacter pylori Hp P 13b
Subsystem of AGORA2 Helicobacter pylori Hp P 13b, a genome-scale metabolic model of Helicobacter pylori Hp P 13b, version 2.01. It holds 3 reactions and 1 gene.
Reactions are grouped by the subsystem they have in other AGORA2 strains.

1. 7alpha,12alpha-dihydroxy-3-oxochol-4-enoate hydro-lyase (DHOCEHL)
   7alpha,12alpha-Dihydroxy-3-oxochol-4-enoate <=> H2O + 12alpha-Hydroxy-3-oxochola-4,6-dienoate  (cytoplasm)
   Genes: WP_000955626.1

2. Glycodeoxycholate hydrolysis by bile salt hydrolase (EC 3.5.1.24), periplasmatic (GDCABSHepp)
   Glycodeoxycholic Acid + H2O => deoxycholic acid + Glycine + H+  (periplasm)

3. Taurodeoxycholate hydrolysis by bile salt hydrolase (EC 3.5.1.24), periplasmatic (TDCABSHepp)
   H2O + Taurodeoxycholic acid => deoxycholic acid + Taurine  (periplasm)